One subsystem of AGORA2 Staphylococcus aureus M0213, a genome-scale metabolic model of Staphylococcus aureus M0213, version 2.01: 4 reactions and 3 genes.

reaction | equation | compartment | EC | gene rule | PMID
Aminobutyraldehyde Dehydrogenase | 4-Aminobutanal + H2O + NAD+ => 4-Aminobutanoate + 2 H+ + NADH | cytosol | 1.2.1.-, 1.2.1.19, 1.2.1.3 | B955_RS05300 or B955_RS04420 | -
4-Aminobutyraldehyde:nad[c]+ oxidoreductase | 4-Aminobutanal + H2O + NADP+ <=> 4-Aminobutanoate + 2 H+ + NADPH | cytosol | 1.2.1.3 | B955_RS05300 or B955_RS04420 | -
Aspartate 1-Decarboxylase | L-aspartate + H+ => beta-alanine + CO2 | cytosol | 4.1.1.11, 4.1.1.15 | 1224922.3.729.peg | -
Beta-Aminopropion Aldehyde:NAD+ Oxidoreductase | beta-Aminopropion aldehyde + H2O + NAD+ => beta-alanine + 2 H+ + NADH | cytosol | - | B955_RS05300 or B955_RS04420 | -

Subsystem: Beta-alanine metabolism